One subsystem of . (ModelSEED/MicrobiomeNotebooks), a genome-scale metabolic model of [Clostridium] nexile DSM 1787: 3 reactions and 3 genes.
The model file names no subsystems; reactions are grouped by the subsystem or pathway that their identifiers have in BiGG, VMH, KEGG or MetaCyc, so a group may be only a fragment of its pathway.

- H2O [cytosol] + ATP [cytosol] + Molybdate [extracellular] => ADP [cytosol] + Phosphate [cytosol] + H+ [cytosol] + Molybdate [cytosol]. ATP phosphohydrolase (molybdate-importing) (EC 3.6.3.29, 3.A.1.8.-), encoded by IDEEIE_08010.
- H+ + Molybdate + 5'-O-{[({[(5aR,8R,9aR)-2-amino-4-oxo-6-sulfanyl-7-sulfido-3,5,5a,8,9a,10-hexahydro-4H-pyrano[3,2-g]pteridin-8-yl]methoxy}phosphinato)oxy]phosphinato}adenosine => H2O + AMP + Mo-molybdopterin in the cytosol. adenylyl-molybdopterin:molybdate molybdate transferase (AMP-forming) (EC 2.10.1.1), encoded by IDEEIE_10370.
- H2O + (8S)-3',8-cyclo-7,8-dihydroguanosine 5'-triphosphate <=> PPi + 8-amino-2,12,12-trihydroxy-4,4a,5a,6,9,10,11,11a,12,12a-decahydro-[1,3,2]dioxaphosphinino[4',5':5,6]pyrano[3,2-g]pteridine 2-oxide in the cytosol. [c0] (EC 4.6.1.17), encoded by IDEEIE_10375.

Subsystem: molybdenum cofactor biosynthesis